Pathway: ABC transporters - Candidatus Arthromitus sp. SFB-mouse-Japan
KEGG pathway asf02010
Organism: Candidatus Arthromitus sp. SFB-mouse-Japan (Prokaryotes > Bacteria > Clostridia > Neoarthromitus)
Projected from a reference pathway through KEGG orthologs, so not all of it need apply to this organism.
Class: Environmental Information Processing > Membrane transport

Interactions and regulation (reference wiring, genes placed by orthology)
- Key: -> activation, -| inhibition, => induced expression, =| repressed expression, --- binding, -+- dissociation, ..> indirect effect, -/- lost interaction, ... state change.
- Orthophosphate is linked to the complex of PstB2 + pstA + pstC + SFBM_0819 [pstS] (relation type not given)
- Orthophosphoric monoester is linked to the complex of SFBM_0644 [phnC] + SFBM_0645 [phnE]/SFBM_0646 [phnE] + SFBM_0643 [phnD] (relation type not given)
- L-Arginine/L-Lysine/L-Histidine is linked to the complex of SFBM_0181 [artP] + SFBM_0180 [artQ] + SFBM_0179 [artR] (relation type not given)
- Maltose/Maltodextrin is linked to SFBM_0786 [msmX] (relation type not given)
- Galactose oligosaccharide/Cyclomaltodextrin/Maltodextrin is linked to SFBM_0786 [msmX] (relation type not given)
- Bacitracin is linked to SFBM_1098 [braD] (relation type not given)
- Melibiose/Raffinose/Isomaltotriose is linked to SFBM_0786 [msmX] (relation type not given)
- Mannitol/D-Sorbitol is linked to SFBM_0786 [msmX] (relation type not given)
- D-Methionine is linked to SFBM_1468 [metQ] (relation type not given)
- Sucrose/Maltose/alpha,alpha-Trehalose is linked to SFBM_0786 [msmX] (relation type not given)
- Aldotetraouronic acid is linked to the complex of SFBM_0791 [lplC] + SFBM_0792 [lplB] + SFBM_0789 [lplA] (relation type not given)
- Oligopeptide is linked to SFBM_1074 [oppA] (relation type not given)
- Cellobiose is linked to SFBM_0786 [msmX] (relation type not given)
- alpha-1,5-L-Arabinobiose/alpha-1,5-L-Arabinotriose/alpha-1,5-L-Arabinotetraose is linked to SFBM_0786 [msmX] (relation type not given)
- Chitobiose is linked to SFBM_0786 [msmX] (relation type not given)
- D-Glucose/D-Mannose is linked to SFBM_0786 [msmX] (relation type not given)
- Zinc cation is linked to the complex of SFBM_0291 [znuC] + SFBM_0292 [znuA] (relation type not given)
- AI-2/D-Ribose/D-Xylose is linked to the complex of rbsC + SFBM_0683 [rbsB] (relation type not given)
- Biotin is linked to SFBM_1161 [bioY] (relation type not given)
- Biotin is linked to the complex of SFBM_1365 [ecfT]/SFBM_1478 [ecfT] + SFBM_1367 [ecfA1] + SFBM_1161 [bioY] + SFBM_1366 [ecfA2] (relation type not given)

Genes
- SFBM_0786: sugar ABC transporter ATP-binding protein [K10112; EC 7.5.2.-]
- SFBM_0789: ABC transporter, extracellular solute-binding protein [K17318]
- SFBM_0792: ABC transporter [K17319]
- SFBM_0791: sugar ABC transporter [K17320]
- SFBM_0683: ABC-type sugar transport system [K10439]
- rbsC (SFBM_0684): ribose ABC transporter, permease protein RbsC [K10440]
- SFBM_0686: d-ribose pyranase [K06726; EC 5.4.99.62]
- SFBM_0819: phosphate ABC transporter, phosphate binding protein [K02040]
- pstC (SFBM_0818): phosphate ABC transporter, inner membrane subunit PstC [K02037]
- pstA (SFBM_0817): phosphate ABC transporter, inner membrane subunit PstA [K02038]
- PstB2 (SFBM_0816): phosphate ABC transporter, ATPase component [K02036; EC 7.3.2.1]
- SFBM_0643: phosphonate ABC transporter, periplasmic phosphonate-binding protein [K02044]
- SFBM_0645: phosphonate ABC transporter, inner membrane subunit [K02042]
- SFBM_0646: phosphonate ABC transporter permease [K02042]
- SFBM_0644: phosphonate ABC transporter, ATPase subunit [K02041; EC 7.3.2.2]
- SFBM_0181: amino acid ABC transporter, amino acid-binding protein [K23059]
- SFBM_0180: amino acid ABC transporter, inner membrane subunit [K17077]
- SFBM_0179: amino acid ABC transporter, ATP-binding protein [K23060; EC 7.4.2.1]
- SFBM_1468: putative transporter [K02073]
- SFBM_1074: hypothetical protein [K15580]
- SFBM_0292: ABC transporter, substrate-binding protein [K09815]
- SFBM_0291: ABC-type iron (III) transport system, ATPase component [K09817; EC 7.2.2.20]
- SFBM_1161: hypothetical protein [K03523]
- SFBM_1365: cobalt ABC transporter, permease protein [K16785]
- SFBM_1478: cobalt ABC transporter, permease [K16785]
- SFBM_1367: cobalt ABC transporter protein CbiO [K16786; EC 7.-.-.-]
- SFBM_1366: cobalt ABC transporter, ATP-binding protein [K16787; EC 7.-.-.-]
- SFBM_1098: ABC transporter related protein [K19083]
- ftsX (SFBM_0068): cell division protein FtsX [K09811]
- ftsE (SFBM_0067): cell division ATP-binding protein FtsE [K09812]
- SFBM_0913: ABC transporter related protein [K18887]
- SFBM_0912: ABC transporter related protein [K18888]
